One subsystem of Path2Models BMID000000142500, a genome-scale metabolic model of Streptococcus pyogenes A20: 3 reactions and 5 genes.
The model assigns no subsystems; reactions are grouped by the KEGG pathway of their KEGG reaction, so a group may be only a fragment of its pathway. Arrows are two-way because the pipeline did not curate directions.

reaction | equation | compartment | EC | gene rule | PMID
Acetyl-CoA:acetyl-CoA C-acetyltransferase | CoA + acetoacetyl-CoA(4-) <-> 2 acetyl-CoA(4-) | intracellular | 2.3.1.16, 2.3.1.9 | A20_0168 or A20_0477 or A20_1387 | -
acetaldehyde:NAD+ oxidoreductase (CoA-acetylating) | H(+) + NADH(2-) + acetyl-CoA(4-) <-> CoA + acetaldehyde + NAD(+) | intracellular | 1.2.1.10 | A20_0072 | -
R03966 | (3E)-2-oxohex-3-enedioate <-> (3E)-2-oxohex-3-enedioate | intracellular | 5.3.2.-, 5.3.2.6 | A20_0899c | -

Genes: A20_0168, A20_0477, A20_1387, A20_0899c, A20_0072

Subsystem: Benzoate degradation